One subsystem of model_aferrooxidans_new (ruirnunes/MicrobialCommunity), a genome-scale metabolic model of an organism or community that the file does not name: 8 reactions and 13 genes.

reaction | equation | compartment | EC | gene rule | PMID
(S)-Malate + NAD+ <=> Oxaloacetate + NADH + H+ | NAD+ + (S)-Malate <-> H+ + NADH + Oxaloacetate | inside | 1.1.1.37, 1.1.1.299 | ACU54791 | -
ITP + Oxaloacetate <=> IDP + Phosphoenolpyruvate + CO2 | ITP + Oxaloacetate <-> Phosphoenolpyruvate + CO2 + IDP | inside | 4.1.1.32 | ACU53643 | -
GTP + Oxaloacetate <=> GDP + Phosphoenolpyruvate + CO2 | GTP + Oxaloacetate <-> Phosphoenolpyruvate + GDP + CO2 | inside | 4.1.1.32 | ACU53643 | -
ATP + Pyruvate + HCO3- <=> ADP + Orthophosphate + Oxaloacetate | ATP + Pyruvate + HCO3- <-> ADP + Orthophosphate + Oxaloacetate | inside | 6.4.1.1 | ACU53970 or ACU53680 | -
ATP + Succinate + CoA <=> ADP + Orthophosphate + Succinyl-CoA | ATP + Succinate + CoA <-> ADP + Orthophosphate + Succinyl-CoA | inside | 6.2.1.5 | ACU53287 or ACU53288 | -
(S)-Malate <=> Fumarate + H2O | (S)-Malate <-> H2O + Fumarate | inside | 4.2.1.2 | ACU54700 | -
2-Oxoglutarate + Thiamin diphosphate <=> 3-Carboxy-1-hydroxypropyl-ThPP + CO2 | Thiamin diphosphate + 2-Oxoglutarate <-> 3-Carboxy-1-hydroxypropyl-ThPP + CO2 | inside | 1.2.4.2 | ACU54648 | -
Pyruvate + Thiamin diphosphate <=> 2-(alpha-Hydroxyethyl)thiamine diphosphate + CO2 | Thiamin diphosphate + Pyruvate <-> 2-(alpha-Hydroxyethyl)thiamine diphosphate + CO2 | inside | 4.1.1.1, 2.2.1.6, 1.2.4.1 | ACU54468 or ACU53663 or ACU53770 or ACU53769 or ACU54469 | -

Genes: ACU53643, ACU54791, ACU53970, ACU53680, ACU53287, ACU53288, ACU54700, ACU54648, ACU54468, ACU53663, ACU53770, ACU53769, ACU54469

Subsystem: Citrate cycle (TCA cycle)